Pathway: Metabolic pathways - Miniopterus natalensis (Natal long-fingered bat) (part 8 of 14)
KEGG pathway mna01100
Organism: Miniopterus natalensis (Natal long-fingered bat) (Eukaryotes > Animals > Mammals > Chiroptera)
Genes are placed on KEGG's reference pathway by orthology. The organism may not use every step.

## Further reactions
Episterol <=> 5,7,24(28)-Ergostatrienol. Episterol + 2 Ferrocytochrome b5 + Oxygen + 2 H+ <=> 5,7,24(28)-Ergostatrienol + 2 Ferricytochrome b5 + 2 H2O (R07505). Catalysed by Delta7-sterol 5-desaturase: SC5D.
24-Methylenecholesterol <=> 24-epi-Campesterol. 24-Methylenecholesterol + NADPH + H+ <=> 24-epi-Campesterol + NADP+ (R11096, EC 1.3.1.-). Catalysed by Delta24-sterol reductase: DHCR24.
beta-Alanine <=> beta-Alanyl-L-lysine. ATP + L-Lysine + beta-Alanine <=> ADP + Orthophosphate + beta-Alanyl-L-lysine (R00910, EC 6.3.2.11). Catalysed by carnosine synthase: CARNS1 (107537447).
beta-Alanine <=> Carnosine. ATP + L-Histidine + beta-Alanine <=> ADP + Orthophosphate + Carnosine (R01164, EC 6.3.2.11). Catalysed by carnosine synthase: CARNS1.
Carnosine <=> beta-Alanyl-N(pi)-methyl-L-histidine. S-Adenosyl-L-methionine + Carnosine <=> S-Adenosyl-L-homocysteine + beta-Alanyl-N(pi)-methyl-L-histidine (R02144, EC 2.1.1.22). Catalysed by carnosine N-methyltransferase: CARNMT1 (107544969).
beta-Alanine <=> Carnosine. Carnosine + H2O <=> beta-Alanine + L-Histidine (R01166, EC 3.4.13.18, 3.4.13.20). Catalysed by beta-Ala-His dipeptidase: CNDP1 (107537575); cytosolic nonspecific dipeptidase: CNDP2 (107537573).
beta-Alanine + N(pi)-Methyl-L-histidine <=> beta-Alanyl-N(pi)-methyl-L-histidine. ATP + N(pi)-Methyl-L-histidine + beta-Alanine <=> ADP + Orthophosphate + beta-Alanyl-N(pi)-methyl-L-histidine (R03286, EC 6.3.2.11). Catalysed by carnosine synthase: CARNS1.
beta-Alanine + N(pi)-Methyl-L-histidine <=> beta-Alanyl-N(pi)-methyl-L-histidine. beta-Alanyl-N(pi)-methyl-L-histidine + H2O <=> beta-Alanine + N(pi)-Methyl-L-histidine (R03288, EC 3.4.13.20). Catalysed by beta-Ala-His dipeptidase: CNDP1.
3-Oxopropanoate <=> beta-Alanine. beta-Alanine + 2-Oxoglutarate <=> 3-Oxopropanoate + L-Glutamate (R00908, EC 2.6.1.19). Catalysed by 4-aminobutyrate aminotransferase / (S)-3-amino-2-methylpropionate transaminase: ABAT.
Propanoyl-CoA <=> (S)-Methylmalonyl-CoA. (S)-Methylmalonyl-CoA <=> Propanoyl-CoA + CO2 (R00923, EC 4.1.1.-). Catalysed by ethylmalonyl-CoA/methylmalonyl-CoA decarboxylase: 107525980, 107544237, ECHDC1 (107544476).
Methylmalonate <=> (R)-Methylmalonyl-CoA. Methylmalonate + CoA + ATP <=> (R)-Methylmalonyl-CoA + AMP + Diphosphate (R03383, EC 6.2.1.-). Catalysed by malonyl-CoA/methylmalonyl-CoA synthetase: ACSF3 (107543506).
Propanoyl-CoA <=> 2-Methylacetoacetyl-CoA. Propanoyl-CoA + Acetyl-CoA <=> CoA + 2-Methylacetoacetyl-CoA (R00927, EC 2.3.1.16). Catalysed by acetyl-CoA acyltransferase 2: ACAA2; acetyl-CoA acyltransferase: HADHB; acetyl-CoA acyltransferase 1: ACAA1.
Propanoyl-CoA <=> Enzyme N6-(S-propyldihydrolipoyl)lysine. Propanoyl-CoA + Enzyme N6-(dihydrolipoyl)lysine <=> CoA + Enzyme N6-(S-propyldihydrolipoyl)lysine (R10998, EC 2.3.1.168). Catalysed by 2-oxoisovalerate dehydrogenase E2 component (dihydrolipoyl transacylase): DBT.
2,5-Dichloro-4-oxohex-2-enedioate <=> 2,5-Dichloro-carboxymethylenebut-2-en-4-olide. 2,5-Dichloro-carboxymethylenebut-2-en-4-olide + H2O <=> 2,5-Dichloro-4-oxohex-2-enedioate (R06835, EC 3.1.1.45). Catalysed by carboxymethylenebutenolidase: CMBL (107540539).
L-Glutamate <=> L-Glutamine. L-Glutamine + H2O <=> L-Glutamate + Ammonia (R00256, EC 3.5.1.2, 6.3.5.5). Catalysed by glutaminase: GLS (107540656), GLS2 (107546205); carbamoyl-phosphate synthase / aspartate carbamoyltransferase / dihydroorotase: CAD.
2-Oxoglutaramate <=> 2-Oxoglutarate. 2-Oxoglutaramate + H2O <=> 2-Oxoglutarate + Ammonia (R00269, EC 3.5.1.3). Catalysed by omega-amidase: NIT2 (107527083).
L-Glutamate <=> (S)-1-Pyrroline-5-carboxylate. (S)-1-Pyrroline-5-carboxylate + NAD+ + 2 H2O <=> L-Glutamate + NADH + H+ (R00707, EC 1.2.1.88). Catalysed by 1-pyrroline-5-carboxylate dehydrogenase: ALDH4A1.
2-Oxoglutarate <=> L-Glutamate. L-Glutamate + NAD+ + H2O <=> 2-Oxoglutarate + Ammonia + NADH + H+ (R00243, EC 1.4.1.3). Catalysed by glutamate dehydrogenase (NAD(P)+): GLUD1.
Glycine + 2-Oxoglutarate <=> Glyoxylate + L-Glutamate. Glycine + H2O + Oxygen <=> Glyoxylate + Ammonia + Hydrogen peroxide (R00366, EC 1.4.3.3). Catalysed by D-amino-acid oxidase: DAO (107533856).
Glyoxylate <=> Glycolate. Glycolate + NADP+ <=> Glyoxylate + NADPH + H+ (R00465, EC 1.1.1.79). Catalysed by glyoxylate/hydroxypyruvate reductase: GRHPR.
Glyoxylate <=> (4R)-4-Hydroxy-2-oxoglutarate. (4R)-4-Hydroxy-2-oxoglutarate <=> Pyruvate + Glyoxylate (R00471, EC 4.1.3.16). Catalysed by 4-hydroxy-2-oxoglutarate aldolase: HOGA1 (107542604).
(4R)-4-Hydroxy-2-oxoglutarate <=> L-erythro-4-Hydroxyglutamate. L-erythro-4-Hydroxyglutamate + 2-Oxoglutarate <=> (4R)-4-Hydroxy-2-oxoglutarate + L-Glutamate (R05052, EC 2.6.1.1). Catalysed by aspartate aminotransferase, cytoplasmic: GOT1L1, ADRB3, GOT1; aspartate aminotransferase, mitochondrial: GOT2.
L-erythro-4-Hydroxyglutamate <=> L-1-Pyrroline-3-hydroxy-5-carboxylate. L-1-Pyrroline-3-hydroxy-5-carboxylate + NAD+ + 2 H2O <=> L-erythro-4-Hydroxyglutamate + NADH + H+ (R04444, EC 1.2.1.88). Catalysed by 1-pyrroline-5-carboxylate dehydrogenase: ALDH4A1.
L-erythro-4-Hydroxyglutamate <=> L-1-Pyrroline-3-hydroxy-5-carboxylate. L-1-Pyrroline-3-hydroxy-5-carboxylate + NADP+ + 2 H2O <=> L-erythro-4-Hydroxyglutamate + NADPH + H+ (R04445, EC 1.2.1.88). Catalysed by 1-pyrroline-5-carboxylate dehydrogenase: ALDH4A1.
L-erythro-4-Hydroxyglutamate <=> L-4-Hydroxyglutamate semialdehyde. L-erythro-4-Hydroxyglutamate + NADH + H+ <=> L-4-Hydroxyglutamate semialdehyde + NAD+ + H2O (R05051, EC 1.2.1.88). Catalysed by 1-pyrroline-5-carboxylate dehydrogenase: ALDH4A1.
L-Serine + Glyoxylate <=> Glycine + Hydroxypyruvate. L-Serine + Pyruvate <=> Hydroxypyruvate + L-Alanine (R00585, EC 2.6.1.51). Catalysed by alanine-glyoxylate transaminase / serine-glyoxylate transaminase / serine-pyruvate transaminase: AGXT.
Pyridoxine <=> Pyridoxine phosphate. ATP + Pyridoxine <=> ADP + Pyridoxine phosphate (R01909, EC 2.7.1.35). Catalysed by pyridoxine kinase: PDXK (107541248).
Pyridoxine <=> Pyridoxine phosphate. Pyridoxine + Orthophosphate <=> Pyridoxine phosphate + H2O (R01911, EC 3.1.3.74). Catalysed by pyridoxal phosphatase: PDXP (107545076); pyridoxal phosphate phosphatase PHOSPHO2: PHOSPHO2 (107528593).
Hydroxypyruvate <=> 2-Hydroxy-3-oxopropanoate (R01394, EC 5.3.1.22). Catalysed by hydroxypyruvate isomerase: HYI (107542707).
Glycine <=> L-2-Amino-3-oxobutanoic acid. Acetyl-CoA + Glycine <=> CoA + L-2-Amino-3-oxobutanoic acid (R00371, EC 2.3.1.29). Catalysed by glycine C-acetyltransferase: GCAT (107545068).
L-Threonine <=> L-2-Amino-3-oxobutanoic acid. L-Threonine + NAD+ <=> L-2-Amino-3-oxobutanoic acid + NADH + H+ (R01465, EC 1.1.1.103). Catalysed by threonine 3-dehydrogenase: 107535020.
L-Aspartate <=> N-Acetyl-L-aspartate. Acetyl-CoA + L-Aspartate <=> CoA + N-Acetyl-L-aspartate (R00487, EC 2.3.1.17). Catalysed by aspartate N-acetyltransferase: ASPNAT (107524115).
L-Aspartate <=> N-Acetyl-L-aspartate. N-Acetyl-L-aspartate + H2O <=> Acetate + L-Aspartate (R00488, EC 3.5.1.15). Catalysed by aspartoacylase: ASPA (107528000).
D-Aspartate <=> Oxaloacetate. D-Aspartate + H2O + Oxygen <=> Oxaloacetate + Ammonia + Hydrogen peroxide (R00359, EC 1.4.3.1). Catalysed by D-aspartate oxidase: DDO (107540675).
Acetate <=> Acetyl-CoA. Acetyl-CoA + H2O <=> CoA + Acetate (R00227, EC 3.1.2.1). Catalysed by acetyl-CoA hydrolase: ACOT12 (107535082).
Acetate <=> Acetyl adenylate. ATP + Acetate <=> Diphosphate + Acetyl adenylate (R00316, EC 6.2.1.1). Catalysed by acetyl-CoA synthetase: ACSS2, ACSS1.
Acetyl adenylate <=> Acetyl-CoA. Acetyl adenylate + CoA <=> AMP + Acetyl-CoA (R00236, EC 6.2.1.1). Catalysed by acetyl-CoA synthetase: ACSS2, ACSS1.
Acetaldehyde <=> Acetate. Acetaldehyde + NAD+ + H2O <=> Acetate + NADH + H+ (R00710, EC 1.2.1.3). Catalysed by aldehyde dehydrogenase (NAD+): ALDH3A2, ALDH2, ALDH16A1, ALDH1B1; aldehyde dehydrogenase family 9 member A1: ALDH9A1; aldehyde dehydrogenase family 7 member A1: ALDH7A1.
Acetaldehyde <=> Acetate. Acetaldehyde + NADP+ + H2O <=> Acetate + NADPH + H+ (R00711, EC 1.2.1.5). Catalysed by aldehyde dehydrogenase (NAD(P)+): ALDH3A1, 107537419, ALDH3B1.
Pyruvate <=> (R)-Lactate. (R)-Lactate + 2 Ferricytochrome c <=> Pyruvate + 2 Ferrocytochrome c + 2 H+ (R00197, EC 1.1.2.4). Catalysed by D-lactate dehydrogenase (cytochrome): LDHD (107525591).
Acetyl phosphate <=> Acetate. Acetyl phosphate + H2O <=> Acetate + Orthophosphate (R00317, EC 3.6.1.7). Catalysed by acylphosphatase: ACYP1 (107533833), ACYP2 (107544279).
Pyruvate <=> Acetyl-CoA. Pyruvate + CoA + NAD+ <=> Acetyl-CoA + CO2 + NADH + H+ (R00209, EC 1.2.1.104). Catalysed by pyruvate dehydrogenase E1 component subunit alpha: PDHA1 (107526802), PDHA2 (107532023); pyruvate dehydrogenase E1 component subunit beta: PDHB (107531476); dihydrolipoyl dehydrogenase: DLD; pyruvate dehydrogenase E2 component (dihydrolipoyllysine-residue acetyltransferase): DLAT (107531306).
Pyruvate <=> (S)-Lactate. (S)-Lactate + NAD+ <=> Pyruvate + NADH + H+ (R00703, EC 1.1.1.27). Catalysed by L-lactate dehydrogenase: LDHB (107525271), LDHAL6B (107527828), 107542200, LDHA (107542201).
Pyruvate <=> L-Cysteine. L-Cysteine + H2O <=> Hydrogen sulfide + Pyruvate + Ammonia (R00782, EC 4.4.1.1, 4.4.1.13). Catalysed by kynurenine---oxoglutarate transaminase / cysteine-S-conjugate beta-lyase / glutamine---phenylpyruvate transaminase: KYAT1, KYAT3; cystathionine gamma-lyase: CTH.
L-Cystine <=> Thiocysteine. L-Cystine + H2O <=> Pyruvate + Ammonia + Thiocysteine (R02408, EC 4.4.1.1, 4.4.1.13). Catalysed by kynurenine---oxoglutarate transaminase / cysteine-S-conjugate beta-lyase / glutamine---phenylpyruvate transaminase: KYAT1, KYAT3; cystathionine gamma-lyase: CTH.
L-Cysteate <=> 3-Sulfopyruvate. L-Cysteate + 2-Oxoglutarate <=> 3-Sulfopyruvate + L-Glutamate (R02433, EC 2.6.1.1). Catalysed by aspartate aminotransferase, cytoplasmic: GOT1L1, ADRB3, GOT1; aspartate aminotransferase, mitochondrial: GOT2.
Pyruvate <=> Mercaptopyruvate. Mercaptopyruvate + Thioredoxin <=> Hydrogen sulfide + Pyruvate + Thioredoxin disulfide (R03105, EC 2.8.1.2). Catalysed by thiosulfate/3-mercaptopyruvate sulfurtransferase: MPST (107545108), TST (107545311).
Mercaptopyruvate <=> L-Cysteine. L-Cysteine + 2-Oxoglutarate <=> Mercaptopyruvate + L-Glutamate (R00895, EC 2.6.1.3). Catalysed by cysteine transaminase: CISD1 (107543338).
3-Sulfinylpyruvate <=> 3-Sulfino-L-alanine. 3-Sulfino-L-alanine + 2-Oxoglutarate <=> 3-Sulfinylpyruvate + L-Glutamate (R02619, EC 2.6.1.1). Catalysed by aspartate aminotransferase, cytoplasmic: GOT1L1, ADRB3, GOT1; aspartate aminotransferase, mitochondrial: GOT2.
3-Sulfino-L-alanine <=> L-Cysteine. L-Cysteine + Oxygen <=> 3-Sulfino-L-alanine (R00893, EC 1.13.11.20). Catalysed by cysteine dioxygenase: CDO1 (107546520).
L-Cysteine + [Enzyme]-cysteine <=> [Enzyme]-S-sulfanylcysteine. [Enzyme]-cysteine + L-Cysteine <=> [Enzyme]-S-sulfanylcysteine + L-Alanine (R07460, EC 2.8.1.7). Catalysed by cysteine desulfurase: NFS1 (107537197).
3-Sulfino-L-alanine <=> Hypotaurine. 3-Sulfino-L-alanine <=> Hypotaurine + CO2 (R02466, EC 4.1.1.15, 4.1.1.29). Catalysed by glutamate decarboxylase: GAD2, GAD1; sulfinoalanine decarboxylase / aspartate 1-decarboxylase: GADL1, CSAD.
Taurine <=> L-Cysteate. L-Cysteate <=> Taurine + CO2 (R01682, EC 4.1.1.15, 4.1.1.29). Catalysed by glutamate decarboxylase: GAD2, GAD1; sulfinoalanine decarboxylase / aspartate 1-decarboxylase: GADL1, CSAD.
Hypotaurine <=> Taurine. Hypotaurine + NADPH + H+ + Oxygen <=> Taurine + NADP+ + H2O (R12959, EC 1.8.1.-). Catalysed by dimethylaniline monooxygenase (N-oxide forming) / hypotaurine monooxygenase: 107543768, 107543918.
Mercaptopyruvate <=> L-Cysteine. L-Cysteine + 2-Oxoglutarate <=> Mercaptopyruvate + Glutamate (R00896, EC 2.6.1.1). Catalysed by aspartate aminotransferase, cytoplasmic: GOT1L1, ADRB3, GOT1; aspartate aminotransferase, mitochondrial: GOT2.
Phosphoenolpyruvate <=> Pyruvate. Nucleoside triphosphate + Pyruvate <=> NDP + Phosphoenolpyruvate (R02320, EC 2.7.1.40). Catalysed by pyruvate kinase: PKM; pyruvate kinase isozymes R/L: PKLR.
Oxaloacetate <=> L-Aspartate. L-Aspartate + H2O + Oxygen <=> Oxaloacetate + Ammonia + Hydrogen peroxide (R00357, EC 1.4.3.2). Catalysed by L-amino-acid oxidase: IL4I1, 107544363.
2-Oxoglutarate <=> Succinyl-CoA. 2-Oxoglutarate + CoA + NAD+ <=> Succinyl-CoA + CO2 + NADH + H+ (R08549, EC 1.2.1.105). Catalysed by 2-oxoglutarate dehydrogenase E1 component: OGDHL, OGDH; dihydrolipoyl dehydrogenase: DLD; 2-oxoglutarate dehydrogenase E2 component (dihydrolipoamide succinyltransferase): DLST.
D-Glutamate <=> D-Glutamine. D-Glutamine + H2O <=> D-Glutamate + Ammonia (R01579, EC 3.5.1.2). Catalysed by glutaminase: GLS, GLS2.
D-Glutamate <=> 5-Oxo-D-proline. D-Glutamate <=> 5-Oxo-D-proline + H2O (R01583, EC 4.2.1.48). Catalysed by D-glutamate cyclase: DGLUCY (107531588).
trans,trans-Farnesyl diphosphate <=> Squalene. 2 trans,trans-Farnesyl diphosphate + NADPH + H+ <=> Squalene + 2 Diphosphate + NADP+ (R06223, EC 2.5.1.21). Catalysed by farnesyl-diphosphate farnesyltransferase: FDFT1.
Lanosterol <=> 4,4-Dimethyl-5alpha-cholesta-8,14,24-trien-3beta-ol. Lanosterol + 6 Reduced ferredoxin + 6 H+ + 3 Oxygen <=> 4,4-Dimethyl-5alpha-cholesta-8,14,24-trien-3beta-ol + Formate + 6 Oxidized ferredoxin + 4 H2O (R12323, EC 1.14.15.36). Catalysed by sterol 14alpha-demethylase: CYP51A1.
Zymosterol <=> 5alpha-Cholesta-7,24-dien-3beta-ol (R04804, EC 5.3.3.5). Catalysed by cholestenol Delta-isomerase: EBP.
Desmosterol <=> Cholesterol. Cholesterol + NADP+ <=> Desmosterol + H+ + NADPH (R01457, EC 1.3.1.72). Catalysed by Delta24-sterol reductase: DHCR24.
7-Dehydrodesmosterol <=> 7-Dehydrocholesterol. 7-Dehydrodesmosterol + NADPH + H+ <=> 7-Dehydrocholesterol + NADP+ (R07507, EC 1.3.1.72). Catalysed by Delta24-sterol reductase: DHCR24.
Lathosterol <=> 5alpha-Cholesta-7,24-dien-3beta-ol. Lathosterol + NADP+ <=> 5alpha-Cholesta-7,24-dien-3beta-ol + NADPH + H+ (R05703, EC 1.3.1.72). Catalysed by Delta24-sterol reductase: DHCR24.
2-Methylpropanoyl-CoA <=> 2-Methylprop-2-enoyl-CoA. 2-Methylpropanoyl-CoA + Acceptor <=> 2-Methylprop-2-enoyl-CoA + Reduced acceptor (R02661, EC 1.3.8.1, 1.3.8.5, 1.3.8.7, 1.3.99.-). Catalysed by butyryl-CoA dehydrogenase: ACADS; acyl-CoA dehydrogenase: ACADM; short-chain 2-methylacyl-CoA dehydrogenase: ACADSB; isobutyryl-CoA dehydrogenase: ACAD8 (107540604).
2-Methylprop-2-enoyl-CoA <=> (S)-3-Hydroxyisobutyryl-CoA. 2-Methylprop-2-enoyl-CoA + H2O <=> (S)-3-Hydroxyisobutyryl-CoA (R04224, EC 4.2.1.17). Catalysed by enoyl-CoA hydratase: ECHS1; enoyl-CoA hydratase / 3-hydroxyacyl-CoA dehydrogenase / 3,2-trans-enoyl-CoA isomerase: EHHADH; enoyl-CoA hydratase / long-chain 3-hydroxyacyl-CoA dehydrogenase: HADHA.
(S)-3-Hydroxyisobutyryl-CoA <=> (S)-3-Hydroxyisobutyrate. (S)-3-Hydroxyisobutyryl-CoA + H2O <=> CoA + (S)-3-Hydroxyisobutyrate (R05064, EC 3.1.2.4). Catalysed by 3-hydroxyisobutyryl-CoA hydrolase: HIBCH.
(S)-3-Hydroxyisobutyrate <=> (S)-Methylmalonate semialdehyde. (S)-3-Hydroxyisobutyrate + NAD+ <=> (S)-Methylmalonate semialdehyde + NADH + H+ (R05066, EC 1.1.1.31). Catalysed by 3-hydroxyisobutyrate dehydrogenase: HIBADH (107540310).
(S)-Methylmalonate semialdehyde <=> Propanoyl-CoA. (S)-Methylmalonate semialdehyde + CoA + NAD+ <=> Propanoyl-CoA + CO2 + NADH + H+ (R00935, EC 1.2.1.27). Catalysed by malonate-semialdehyde dehydrogenase (acetylating) / methylmalonate-semialdehyde dehydrogenase: ALDH6A1.
(S)-Methylmalonate semialdehyde <=> Methylmalonate. (S)-Methylmalonate semialdehyde + NAD+ + H2O <=> Methylmalonate + NADH + H+ (R03869, EC 1.2.1.3). Catalysed by aldehyde dehydrogenase (NAD+): ALDH3A2, ALDH2, ALDH16A1, ALDH1B1; aldehyde dehydrogenase family 9 member A1: ALDH9A1; aldehyde dehydrogenase family 7 member A1: ALDH7A1.
(S)-Methylmalonate semialdehyde <=> Methylmalonate. Methylmalonate + Hydrogen peroxide <=> (S)-Methylmalonate semialdehyde + Oxygen + H2O (R03871, EC 1.2.3.1). Catalysed by aldehyde oxidase: 107524097, 107524106, AOX1.
(S)-Methylmalonate semialdehyde <=> L-3-Aminoisobutanoate. L-3-Aminoisobutanoate + 2-Oxoglutarate <=> (S)-Methylmalonate semialdehyde + L-Glutamate (R04188, EC 2.6.1.22). Catalysed by 4-aminobutyrate aminotransferase / (S)-3-amino-2-methylpropionate transaminase: ABAT.
2-Methylpropanoyl-CoA <=> [Dihydrolipoyllysine-residue (2-methylpropanoyl)transferase] S-(2-methylpropanoyl)dihydrolipoyllysine. 2-Methylpropanoyl-CoA + Enzyme N6-(dihydrolipoyl)lysine <=> CoA + [Dihydrolipoyllysine-residue (2-methylpropanoyl)transferase] S-(2-methylpropanoyl)dihydrolipoyllysine (R02662, EC 2.3.1.168). Catalysed by 2-oxoisovalerate dehydrogenase E2 component (dihydrolipoyl transacylase): DBT.
(9Z,12Z,15Z)-Octadecatrienoic acid <=> Phosphatidylcholine. Phosphatidylcholine + H2O <=> 1-Acyl-sn-glycero-3-phosphocholine + (9Z,12Z,15Z)-Octadecatrienoic acid (R07859, EC 3.1.1.4). Catalysed by secretory phospholipase A2: PLA2G10 (107524380), PLA2G3 (107526176), PLA2G1B (107528479), PLA2G12A (107534370), PLA2G2A (107538317), PLA2G2E (107538382), PLA2G2C (107538385), PLA2G2F (107538464), PLA2G5 (107538466), PLA2G2D (107538467), PLA2G12B (107545802); phospholipase B1, membrane-associated: PLB1 (107534832); cytosolic phospholipase A2: PLA2G4D (107536544), PLA2G4F (107536549), PLA2G4E (107536550), JMJD7 (107536561), PLA2G4A (107546298); calcium-independent phospholipase A2: PLA2G6 (107544563); HRAS-like suppressor 3: 107539779, 107539806.
Phosphatidylcholine <=> Phosphatidate. Phosphatidylcholine + H2O <=> Phosphatidate + Choline (R01310, EC 3.1.4.4). Catalysed by phospholipase D1/2: PLD2 (107528068), PLD1 (107529520), 107533526; phospholipase D3/4: PLD3 (107534203), PLD4 (107542387).
Phosphatidylcholine <=> Phosphatidylserine. Phosphatidylcholine + L-Serine <=> Phosphatidylserine + Choline (R07377). Catalysed by phosphatidylserine synthase 1: PTDSS1 (107526120).
(9Z,12Z,15Z)-Octadecatrienoic acid <=> Phosphatidylcholine. Phosphatidylcholine + H2O <=> 2-Acyl-sn-glycero-3-phosphocholine + (9Z,12Z,15Z)-Octadecatrienoic acid (R07860, EC 3.1.1.32). Catalysed by HRAS-like suppressor 3: 107539779, 107539806.
Phenylpyruvate <=> 2-Hydroxyphenylacetate. Phenylpyruvate + Oxygen <=> 2-Hydroxyphenylacetate + CO2 (R01372, EC 1.13.11.27). Catalysed by 4-hydroxyphenylpyruvate dioxygenase: HPD.
Phenylpyruvate <=> 2-Hydroxy-3-phenylpropenoate (R01378, EC 5.3.2.1). Catalysed by phenylpyruvate tautomerase: MIF (107530480).
L-Phenylalanine <=> Phenylpyruvate. L-Phenylalanine + H2O + Oxygen <=> Phenylpyruvate + Ammonia + Hydrogen peroxide (R00689, EC 1.4.3.2). Catalysed by L-amino-acid oxidase: IL4I1, 107544363.
Phenylacetic acid <=> Phenylacetaldehyde. Phenylacetaldehyde + NAD+ + H2O <=> Phenylacetic acid + NADH + H+ (R02536, EC 1.2.1.5). Catalysed by aldehyde dehydrogenase (NAD(P)+): ALDH3A1, 107537419, ALDH3B1.
Phenylacetic acid <=> Phenylacetaldehyde. Phenylacetaldehyde + NADP+ + H2O <=> Phenylacetic acid + NADPH + H+ (R02537, EC 1.2.1.5). Catalysed by aldehyde dehydrogenase (NAD(P)+): ALDH3A1, 107537419, ALDH3B1.
3-Fumarylpyruvate <=> Fumarate + Pyruvate. 3-Fumarylpyruvate + H2O <=> Fumarate + Pyruvate (R01085, EC 3.7.1.5). Catalysed by acylpyruvate hydrolase: FAHD1 (107533390).
Gentisate aldehyde <=> 2,5-Dihydroxybenzoate. 2,5-Dihydroxybenzoate + Hydrogen peroxide <=> Gentisate aldehyde + Oxygen + H2O (R02657, EC 1.2.3.1). Catalysed by aldehyde oxidase: 107524097, 107524106, AOX1.
L-Phenylalanine <=> Phenethylamine. L-Phenylalanine <=> Phenethylamine + CO2 (R00699, EC 4.1.1.28). Catalysed by aromatic-L-amino-acid/L-tryptophan decarboxylase: DDC.
L-Phenylalanine <=> L-Tyrosine. Tetrahydrobiopterin + L-Phenylalanine + Oxygen <=> Dihydrobiopterin + L-Tyrosine + H2O (R01795, EC 1.14.16.1). Catalysed by phenylalanine-4-hydroxylase: PAH (107545112).
L-Tyrosine + 3,4-Dihydroxy-L-phenylalanine <=> Dopaquinone. 3,4-Dihydroxy-L-phenylalanine + L-Tyrosine + Oxygen <=> Dopaquinone + 3,4-Dihydroxy-L-phenylalanine + H2O (R02078, EC 1.14.18.1). Catalysed by tyrosinase: TYR.
3-(4-Hydroxyphenyl)pyruvate <=> 2-Hydroxy-3-(4-hydroxyphenyl)propenoate (R03342, EC 5.3.2.1). Catalysed by phenylpyruvate tautomerase: MIF.
4-Hydroxyphenylacetaldehyde <=> 4-Hydroxyphenylacetate. 4-Hydroxyphenylacetaldehyde + NAD+ + H2O <=> 4-Hydroxyphenylacetate + NADH + H+ (R02695, EC 1.2.1.5). Catalysed by aldehyde dehydrogenase (NAD(P)+): ALDH3A1, 107537419, ALDH3B1.
4-Hydroxyphenylacetaldehyde <=> 4-Hydroxyphenylacetate. 4-Hydroxyphenylacetaldehyde + NADP+ + H2O <=> 4-Hydroxyphenylacetate + NADPH + H+ (R02697, EC 1.2.1.5). Catalysed by aldehyde dehydrogenase (NAD(P)+): ALDH3A1, 107537419, ALDH3B1.
Mandelonitrile <=> Prunasin. Prunasin + H2O <=> Mandelonitrile + D-Glucose (R02558, EC 3.2.1.21). Catalysed by beta-glucosidase: 107541224.
Prunasin <=> Amygdalin. Prunasin + D-Glucose <=> Amygdalin + H2O (R02985, EC 3.2.1.21). Catalysed by beta-glucosidase: 107541224.
Quercetin <=> Isoquercitrin. Isoquercitrin + H2O <=> Quercetin + beta-D-Glucose (R13065, EC 3.2.1.21). Catalysed by beta-glucosidase: 107541224.
4-Coumaryl alcohol <=> p-Hydroxyphenyl lignin (R04007, EC 1.11.1.7). Catalysed by peroxiredoxin 6: PRDX6 (107543744).
Coniferyl alcohol <=> Guaiacyl lignin (R02596, EC 1.11.1.7). Catalysed by peroxiredoxin 6: PRDX6.
Sinapyl alcohol <=> Syringyl lignin (R03919, EC 1.11.1.7). Catalysed by peroxiredoxin 6: PRDX6.
cis-Aconitate <=> Itaconate. cis-Aconitate <=> Itaconate + CO2 (R02243, EC 4.1.1.6). Catalysed by aconitate decarboxylase: ACOD1 (107539836).
Citrate <=> beta-Citryl-L-glutamate. ATP + Citrate + L-Glutamate <=> ADP + Orthophosphate + beta-Citryl-L-glutamate (R10677, EC 6.3.1.17). Catalysed by beta-citrylglutamate/N-acetylaspartylglutamate synthase: RIMKLB (107544073).
3-Phospho-D-glyceroyl phosphate <=> 2,3-Bisphospho-D-glycerate (R01662, EC 5.4.2.4). Catalysed by bisphosphoglycerate/phosphoglycerate mutase: BPGM.
2,3-Bisphospho-D-glycerate <=> 3-Phospho-D-glycerate. 2,3-Bisphospho-D-glycerate + Protein histidine <=> 3-Phospho-D-glycerate + Protein N(tau)-phospho-L-histidine (R01516, EC 5.4.2.11). Catalysed by bisphosphoglycerate/phosphoglycerate mutase: BPGM.
2,3-Bisphospho-D-glycerate <=> 2-Phospho-D-glycerate. 2,3-Bisphospho-D-glycerate + H2O <=> 2-Phospho-D-glycerate + Orthophosphate (R09532, EC 3.1.3.80). Catalysed by multiple inositol-polyphosphate phosphatase / 2,3-bisphosphoglycerate 3-phosphatase: MINPP1 (107543261).
D-Ribulose 5-phosphate <=> D-Ribulose. ATP + D-Ribulose <=> ADP + D-Ribulose 5-phosphate (R01526, EC 2.7.1.47). Catalysed by D-ribulokinase: FGGY (107531757).
GTP <=> GMP. GTP + H2O <=> GMP + Diphosphate (R00426, EC 3.6.1.9). Catalysed by ectonucleotide pyrophosphatase/phosphodiesterase family member 1/3: ENPP1, ENPP3.
GMP <=> GDP. GDP + H2O <=> GMP + Orthophosphate (R00328, EC 3.6.1.5, 3.6.1.6). Catalysed by apyrase: ENTPD3, ENTPD8, ENTPD1; ectonucleoside triphosphate diphosphohydrolase 5/6: ENTPD5 (107533484), ENTPD6 (107541889); soluble calcium-activated nucleotidase 1: CANT1 (107532051); ectonucleoside triphosphate diphosphohydrolase 4: ENTPD4 (107536083).
GDP <=> GTP. GTP + H2O <=> GDP + Orthophosphate (R00335, EC 3.6.1.5). Catalysed by apyrase: ENTPD3, ENTPD8, ENTPD1.
Guanosine 3'-diphosphate 5'-triphosphate <=> Guanosine 3',5'-bis(diphosphate). Guanosine 3'-diphosphate 5'-triphosphate + H2O <=> Guanosine 3',5'-bis(diphosphate) + Orthophosphate (R03409, EC 3.6.1.11). Catalysed by exopolyphosphatase: PRUNE1 (107539140).
Guanosine 3',5'-bis(diphosphate) <=> GDP. Guanosine 3',5'-bis(diphosphate) + H2O <=> GDP + Diphosphate (R00336, EC 3.1.7.2). Catalysed by guanosine-3',5'-bis(diphosphate) 3'-pyrophosphohydrolase: HDDC3 (107540396).
GDP <=> GTP. GTP + Pyruvate <=> GDP + Phosphoenolpyruvate (R00430, EC 2.7.1.40). Catalysed by pyruvate kinase: PKM; pyruvate kinase isozymes R/L: PKLR.
GTP <=> 3',5'-Cyclic GMP. GTP <=> 3',5'-Cyclic GMP + Diphosphate (R00434, EC 4.6.1.1, 4.6.1.2). Catalysed by adenylate cyclase 1: ADCY1 (107526004); adenylate cyclase 2: ADCY2 (107540528); adenylate cyclase 3: ADCY3 (107534062); adenylate cyclase 4: ADCY4 (107531740); adenylate cyclase 5: ADCY5 (107527242); adenylate cyclase 6: ADCY6 (107528232); adenylate cyclase 7: ADCY7 (107531029); adenylate cyclase 8: ADCY8 (107539500); adenylate cyclase 9: ADCY9 (107535777); adenylate cyclase 10: ADCY10 (107529078); guanylate cyclase soluble subunit alpha: GUCY1A1 (107527534), GUCY1A2 (107532921); guanylate cyclase soluble subunit beta: GUCY1B1 (107527535), 107537733; heat-stable enterotoxin receptor: GUCY2C (107525360); guanylate cyclase 2D/E: 107524472, GUCY2D (107544495); guanylate cyclase 2F: GUCY2F (107526255); atrial natriuretic peptide receptor 1: NPR1 (107543755); atrial natriuretic peptide receptor 2: NPR2 (107544941); guanylate cyclase 2G: 107536420.
3',5'-Cyclic GMP <=> GMP. 3',5'-Cyclic GMP + H2O <=> GMP (R01234, EC 3.1.4.17, 3.1.4.35). Catalysed by rod cGMP-specific 3',5'-cyclic phosphodiesterase subunit alpha: PDE6A (107535256); cGMP-inhibited 3',5'-cyclic phosphodiesterase B: PDE3B (107546709); dual 3',5'-cyclic-AMP and -GMP phosphodiesterase 11: PDE11A (107534338); calcium/calmodulin-dependent 3',5'-cyclic nucleotide phosphodiesterase: PDE1A (107536128), PDE1B (107541075), PDE1C (107544407); rod cGMP-specific 3',5'-cyclic phosphodiesterase subunit beta: PDE6B (107524125); cone cGMP-specific 3',5'-cyclic phosphodiesterase subunit alpha': PDE6C (107543280); retinal rod rhodopsin-sensitive cGMP 3',5'-cyclic phosphodiesterase subunit delta: PDE6D (107530761); retinal rod rhodopsin-sensitive cGMP 3',5'-cyclic phosphodiesterase subunit gamma: PDE6G (107539066); retinal cone rhodopsin-sensitive cGMP 3',5'-cyclic phosphodiesterase subunit gamma: PDE6H (107525351); high affinity cGMP-specific 3',5'-cyclic phosphodiesterase 9: PDE9A (107541256); cGMP-specific 3',5'-cyclic phosphodiesterase: PDE5A (107528415); cGMP-dependent 3',5'-cyclic phosphodiesterase: PDE2A (107533656); cAMP and cAMP-inhibited cGMP 3',5'-cyclic phosphodiesterase 10: PDE10A (107532953); cGMP-inhibited 3',5'-cyclic phosphodiesterase A: PDE3A (107525278).
Guanine <=> GMP. GMP + Diphosphate <=> Guanine + 5-Phospho-alpha-D-ribose 1-diphosphate (R01229, EC 2.4.2.8). Catalysed by hypoxanthine phosphoribosyltransferase: HPRT1 (107525782), 107536689.
Xanthine <=> Xanthosine 5'-phosphate. Xanthosine 5'-phosphate + Diphosphate <=> Xanthine + 5-Phospho-alpha-D-ribose 1-diphosphate (R02142, EC 2.4.2.8). Catalysed by hypoxanthine phosphoribosyltransferase: HPRT1, 107536689.
Xanthosine 5'-phosphate <=> Xanthosine. Xanthosine 5'-phosphate + H2O <=> Xanthosine + Orthophosphate (R02719, EC 3.1.3.5). Catalysed by 5'-nucleotidase: NT5C, NT5C2, NT5C1A, 107546367; 5'-nucleotidase: NT5E.
Xanthosine <=> Xanthine. Xanthosine + Orthophosphate <=> Xanthine + alpha-D-Ribose 1-phosphate (R02297, EC 2.4.2.1). Catalysed by purine-nucleoside phosphorylase: PNP.
1-Methylxanthine <=> 1,7-Dimethylxanthine. 1,7-Dimethylxanthine <=> 1-Methylxanthine (R07943, EC 1.14.14.1). Catalysed by cytochrome P450 family 1 subfamily A2: 107535217.
1,7-Dimethylxanthine <=> 5-Acetylamino-6-formylamino-3-methyluracil (R07940, EC 2.3.1.5). Catalysed by arylamine N-acetyltransferase: 107523940.
1,7-Dimethylxanthine <=> 1,7-Dimethyluric acid (R07945, EC 1.14.14.1). Catalysed by cytochrome P450 family 1 subfamily A2: 107535217.
1,7-Dimethylxanthine <=> 1,7-Dimethyluric acid. 1,7-Dimethylxanthine + Oxygen + H2O <=> 1,7-Dimethyluric acid + Hydrogen peroxide (R07977, EC 1.17.3.2). Catalysed by xanthine dehydrogenase/oxidase: XDH.
dGTP <=> dGMP. dGTP + H2O <=> dGMP + Diphosphate (R01855, EC 3.6.1.-). Catalysed by XTP/dITP diphosphohydrolase: ITPA (107536406).
Deoxyguanosine <=> dGMP. ATP + Deoxyguanosine <=> ADP + dGMP (R01967, EC 2.7.1.113). Catalysed by deoxycitidine/deoxyadenosine/deoxyguanosine kinase: DCK (107532650); deoxyguanosine kinase: DGUOK (107529267).
Deoxyguanosine <=> dGMP. dGMP + H2O <=> Deoxyguanosine + Orthophosphate (R01968, EC 3.1.3.5, 3.1.3.89). Catalysed by 5'-nucleotidase: NT5C, NT5C2, NT5C1A, 107546367; 5'-deoxynucleotidase: HDDC2 (107537022); 5'-nucleotidase: NT5E.
Deoxyguanosine <=> Guanine. Deoxyguanosine + Orthophosphate <=> Guanine + 2-Deoxy-D-ribose 1-phosphate (R01969, EC 2.4.2.1). Catalysed by purine-nucleoside phosphorylase: PNP.
Dihydrofolate <=> Folate. Dihydrofolate + NAD+ <=> Folate + NADH + H+ (R02235, EC 1.5.1.3). Catalysed by dihydrofolate reductase: DHFR, 107543707.
